bin_19 (hariszaf/microbetag): Murein Biosynthesis
Organism: an organism or community that the file does not name
12 reactions and 7 genes.
The model file names no subsystems; reactions are grouped by the subsystem or pathway that their identifiers have in BiGG, VMH, KEGG or MetaCyc, so a group may be only a fragment of its pathway.

- H2O + Two linked disacharide pentapeptide and tripeptide murein units (uncrosslinked, middle of chain) => D-Alanine + Two linked disacharide tetrapeptide and tripeptide murein units (uncrosslinked, middle of chain) in the periplasm. Murein D,D-carboxypeptidase (murein5p3p) (periplasm) (EC 3.4.16.4), encoded by bin_19_peg_1751 or bin_19_peg_757.
- H2O + Two linked disacharide tetrapeptide and tripeptide murein units (uncrosslinked, middle of chain) => D-Alanine + Two linked disacharide tripeptide murein units (uncrosslinked, middle of chain) in the periplasm. Murein L,D-carboxypeptidase (murein4p3p) (periplasm) (EC 3.4.17.13), no gene assigned.
- 2 Undecaprenyl-diphospho-N-acetylmuramoyl-(N-acetylglucosamine)-L-ala-D-glu-meso-2,6-diaminopimeloyl-D-ala-D-ala [cytosol] => 2 H+ [cytosol] + Two linked disacharide pentapeptide murein units (uncrosslinked, middle of chain) [periplasm] + 2 Undecaprenyl diphosphate [cytosol]. Murein polymerizing transglycosylase, encoded by bin_19_peg_1554 or bin_19_peg_1686 or bin_19_peg_1885 or (bin_19_peg_1686 and bin_19_peg_1889).
- Two linked disacharide pentapeptide murein units (uncrosslinked, middle of chain) => D-Alanine + Two disacharide linked murein units, pentapeptide crosslinked tetrapeptide (A2pm->D-ala) (middle of chain) in the periplasm. Murein crosslinking transpeptidase 1A:(A2pm->D-ala) (periplasm), encoded by bin_19_peg_255.
- H2O + Two disacharide linked murein units, pentapeptide crosslinked tetrapeptide (A2pm->D-ala) (middle of chain) => D-Alanine + Two disacharide linked murein units, tetrapeptide corsslinked tetrapeptide (A2pm->D-ala) (middle of chain) in the periplasm. Murein D,D-carboxypeptidase (murein5px4p) (periplasm) (EC 3.4.16.4), encoded by bin_19_peg_1751 or bin_19_peg_757.
- Two linked disacharide pentapeptide murein units (uncrosslinked, middle of chain) => D-Alanyl-D-alanine + Two disacharide linked murein units, pentapeptide corsslinked tripeptide (A2pm->A2pm) (middle of chain) in the periplasm. Murein crosslinking transpeptidase 1B:(A2pm->A2pm) (periplasm), encoded by bin_19_peg_255.
- H2O + Two linked disacharide pentapeptide murein units (uncrosslinked, middle of chain) => D-Alanine + Two linked disacharide pentapeptide and tetrapeptide murein units (uncrosslinked, middle of chain) in the periplasm. Murein D,D-carboxypeptidase (murein5p5p) (periplasm) (EC 3.4.16.4), encoded by bin_19_peg_1751 or bin_19_peg_757.
- H2O + Two linked disacharide pentapeptide and tetrapeptide murein units (uncrosslinked, middle of chain) => D-Alanine + Two linked disacharide tetrapeptide murein units (uncrosslinked, middle of chain) in the periplasm. Murein D,D-carboxypeptidase (murein5p4p) (periplasm) (EC 3.4.16.4), encoded by bin_19_peg_1751 or bin_19_peg_757.
- H2O + Two linked disacharide tetrapeptide murein units (uncrosslinked, middle of chain) => D-Alanine + Two linked disacharide tetrapeptide and tripeptide murein units (uncrosslinked, middle of chain) in the periplasm. Murein L,D-carboxypeptidase (murein4p4p) (periplasm) (EC 3.4.17.13), no gene assigned.
- Two linked disacharide pentapeptide murein units (uncrosslinked, middle of chain) [periplasm] + Undecaprenyl-diphospho-N-acetylmuramoyl-(N-acetylglucosamine)-L-ala-D-glu-meso-2,6-diaminopimeloyl-D-ala-D-ala [cytosol] => H+ [cytosol] + Three linked disacharide pentapeptide murein units (uncrosslinked, middle of chain) [periplasm] + Undecaprenyl diphosphate [cytosol]. Murein polymerizing transglycosylase 2 (three linked units), encoded by bin_19_peg_1686 or (bin_19_peg_1686 and bin_19_peg_1889).
- Three linked disacharide pentapeptide murein units (uncrosslinked, middle of chain) => 2 D-Alanine + Three disacharide linked murein units (pentapeptide crosslinked tetrapeptide (A2pm->D-ala) tetrapeptide corsslinked tetrapeptide (A2pm->D-ala)) (middle of chain) in the periplasm. Murein crosslinking transpeptidase 1A:(A2pm->D-ala) (periplasm), encoded by bin_19_peg_255.
- H2O + Three disacharide linked murein units (pentapeptide crosslinked tetrapeptide (A2pm->D-ala) tetrapeptide corsslinked tetrapeptide (A2pm->D-ala)) (middle of chain) => D-Alanine + Three disacharide linked murein units (tetrapeptide crosslinked tetrapeptide (A2pm->D-ala) & tetrapeptide corsslinked tetrapeptide (A2pm->D-ala)) (middle of chain) in the periplasm. Murein D,D-carboxypeptidase (murein5px4px4p) (periplasm) (EC 3.4.16.4), encoded by bin_19_peg_1751 or bin_19_peg_757.